A KEGG organism pathway
Organism: Leucobacter coleopterorum (Prokaryotes > Bacteria > Actinomycetota > Leucobacter)
Genes are placed on KEGG's reference pathway by orthology. The organism may not use every step.
Only part of this genome's gene assignments is listed here.

Reaction sequence 1 (genes listed for only part of it):
(1) Glycerone phosphate <=> D-Glyceraldehyde 3-phosphate. Reaction R01015.
(2) D-Glyceraldehyde 3-phosphate <=> 3-Phospho-D-glyceroyl phosphate. D-Glyceraldehyde 3-phosphate + Orthophosphate + NAD+ <=> 3-Phospho-D-glyceroyl phosphate + NADH + H+ (R01061, EC 1.2.1.12). Catalysed by glyceraldehyde 3-phosphate dehydrogenase (phosphorylating): gap (G7066_09990).
(3) 3-Phospho-D-glyceroyl phosphate <=> 3-Phospho-D-glycerate. Reaction R01512.
(4) 3-Phospho-D-glycerate <=> 2-Phospho-D-glycerate. 2-Phospho-D-glycerate <=> 3-Phospho-D-glycerate (R01518, EC 5.4.2.11). Catalysed by 2,3-bisphosphoglycerate-dependent phosphoglycerate mutase: G7066_12610.
(5) 2-Phospho-D-glycerate <=> Phosphoenolpyruvate. 2-Phospho-D-glycerate <=> Phosphoenolpyruvate + H2O (R00658, EC 4.2.1.11). Catalysed by enolase 1/2/3: eno (G7066_10365).
(6) Phosphoenolpyruvate => Pyruvate. ATP + Pyruvate <=> ADP + Phosphoenolpyruvate (R00200, EC 2.7.1.40). Catalysed by pyruvate kinase: pyk (G7066_06325).

Reaction sequence 2 (genes listed for only part of it):
(1) Pyruvate => (S)-2-Acetolactate. (S)-2-Acetolactate + CO2 <=> 2 Pyruvate (R00226, EC 2.2.1.6). Catalysed by acetolactate synthase I/III small subunit: ilvN (G7066_09920).
(2) (S)-2-Acetolactate <=> 3-Hydroxy-3-methyl-2-oxobutanoic acid (R05071, EC 1.1.1.86). Catalysed by ketol-acid reductoisomerase: ilvC (G7066_09915).
(3) 3-Hydroxy-3-methyl-2-oxobutanoic acid => (R)-2,3-Dihydroxy-3-methylbutanoate. (R)-2,3-Dihydroxy-3-methylbutanoate + NADP+ <=> 3-Hydroxy-3-methyl-2-oxobutanoic acid + NADPH + H+ (R04440, EC 1.1.1.86). Catalysed by ketol-acid reductoisomerase: ilvC.
  Alternative to steps 2-3: (S)-2-Acetolactate => (R)-2,3-Dihydroxy-3-methylbutanoate. (R)-2,3-Dihydroxy-3-methylbutanoate + NADP+ <=> (S)-2-Acetolactate + NADPH + H+ (R04439, EC 1.1.1.86). Catalysed by ketol-acid reductoisomerase: ilvC.
(4) (R)-2,3-Dihydroxy-3-methylbutanoate => 3-Methyl-2-oxobutanoic acid. Reaction R04441.
(5) 3-Methyl-2-oxobutanoic acid <=> L-Valine. L-Valine + 2-Oxoglutarate <=> 3-Methyl-2-oxobutanoic acid + L-Glutamate (R01214, EC 2.6.1.42). Catalysed by branched-chain amino acid aminotransferase: G7066_05830.
(6) New starting compound: 2-Oxobutanoate => (S)-2-Aceto-2-hydroxybutanoate. Pyruvate + 2-Oxobutanoate <=> (S)-2-Aceto-2-hydroxybutanoate + CO2 (R08648, EC 2.2.1.6). Catalysed by acetolactate synthase I/III small subunit: ilvN.
(7) (S)-2-Aceto-2-hydroxybutanoate <=> (R)-3-Hydroxy-3-methyl-2-oxopentanoate (R05069, EC 1.1.1.86). Catalysed by ketol-acid reductoisomerase: ilvC.
(8) (R)-3-Hydroxy-3-methyl-2-oxopentanoate => (R)-2,3-Dihydroxy-3-methylpentanoate. (R)-2,3-Dihydroxy-3-methylpentanoate + NADP+ <=> (R)-3-Hydroxy-3-methyl-2-oxopentanoate + NADPH + H+ (R05068, EC 1.1.1.86). Catalysed by ketol-acid reductoisomerase: ilvC.
(9) (R)-2,3-Dihydroxy-3-methylpentanoate => (S)-3-Methyl-2-oxopentanoic acid. Reaction R05070.
(10) (S)-3-Methyl-2-oxopentanoic acid <=> L-Isoleucine. L-Isoleucine + 2-Oxoglutarate <=> (S)-3-Methyl-2-oxopentanoic acid + L-Glutamate (R02199, EC 2.6.1.42). Catalysed by branched-chain amino acid aminotransferase: G7066_05830.

Reaction sequence 3 (genes listed for only part of it):
(1) D-Ribulose 5-phosphate + Formaldehyde <=> D-arabino-Hex-3-ulose 6-phosphate. Reaction R05338.
(2) D-arabino-Hex-3-ulose 6-phosphate <=> D-Fructose 6-phosphate. Reaction R05339.
(3) D-Fructose 6-phosphate <=> D-Fructose 1,6-bisphosphate. ATP + D-Fructose 6-phosphate <=> ADP + D-Fructose 1,6-bisphosphate (R00756, EC 2.7.1.11). Catalysed by ATP-dependent phosphofructokinase / diphosphate-dependent phosphofructokinase: G7066_03880.
(4) D-Fructose 1,6-bisphosphate <=> D-Glyceraldehyde 3-phosphate. D-Fructose 1,6-bisphosphate <=> Glycerone phosphate + D-Glyceraldehyde 3-phosphate (R01068, EC 4.1.2.13). Catalysed by fructose-bisphosphate aldolase, class II: fbaA (G7066_12090).

Reaction sequence 4 (genes listed for only part of it):
(1) Carbamoyl phosphate + L-Ornithine => L-Citrulline. Reaction R01398.
(2) L-Citrulline + L-Aspartate => N-(L-Arginino)succinate. ATP + L-Citrulline + L-Aspartate <=> AMP + Diphosphate + N-(L-Arginino)succinate (R01954, EC 6.3.4.5). Catalysed by argininosuccinate synthase: argG (G7066_09335).
(3) N-(L-Arginino)succinate => L-Arginine + Fumarate. N-(L-Arginino)succinate <=> Fumarate + L-Arginine (R01086, EC 4.3.2.1). Catalysed by argininosuccinate lyase: argH (G7066_04100).

Further reactions:
  2,3,4,5-Tetrahydrodipicolinate => N-Succinyl-2-L-amino-6-oxoheptanedioate. Succinyl-CoA + 2,3,4,5-Tetrahydrodipicolinate + H2O <=> CoA + N-Succinyl-2-L-amino-6-oxoheptanedioate (R04365, EC 2.3.1.117). Catalysed by 2,3,4,5-tetrahydropyridine-2,6-dicarboxylate N-succinyltransferase: dapD (G7066_09410).
  L-Homocysteine => L-Methionine. 5-Methyltetrahydropteroyltri-L-glutamate + L-Homocysteine <=> Tetrahydropteroyltri-L-glutamate + L-Methionine (R04405, EC 2.1.1.14). Catalysed by 5-methyltetrahydropteroyltriglutamate--homocysteine methyltransferase: metE (G7066_09745).
  Phosphoenolpyruvate + D-Erythrose 4-phosphate => 2-Dehydro-3-deoxy-D-arabino-heptonate 7-phosphate. Phosphoenolpyruvate + D-Erythrose 4-phosphate + H2O <=> 2-Dehydro-3-deoxy-D-arabino-heptonate 7-phosphate + Orthophosphate (R01826, EC 2.5.1.54). Catalysed by 3-deoxy-7-phosphoheptulonate synthase: G7066_06025.
  2-Dehydro-3-deoxy-D-arabino-heptonate 7-phosphate => 3-Dehydroquinate. 2-Dehydro-3-deoxy-D-arabino-heptonate 7-phosphate <=> 3-Dehydroquinate + Orthophosphate (R03083, EC 4.2.3.4). Catalysed by 3-dehydroquinate synthase: G7066_07700.
  3-Dehydroquinate => 3-Dehydroshikimate. 3-Dehydroquinate <=> 3-Dehydroshikimate + H2O (R03084, EC 4.2.1.10). Catalysed by 3-dehydroquinate dehydratase II: aroQ (G7066_11625).
  N-(5-Phospho-D-ribosyl)anthranilate <=> 1-(2-Carboxyphenylamino)-1-deoxy-D-ribulose 5-phosphate (R03509, EC 5.3.1.24). Catalysed by phosphoribosyl isomerase A: priA (G7066_09685).
  Indoleglycerol phosphate => L-Tryptophan. L-Serine + Indoleglycerol phosphate <=> L-Tryptophan + D-Glyceraldehyde 3-phosphate + H2O (R02722, EC 4.2.1.20). Catalysed by tryptophan synthase alpha chain: G7066_06315; tryptophan synthase beta chain: trpB (G7066_06235), trpB (G7066_06310).
  D-Erythrose 4-phosphate + D-Fructose 6-phosphate <=> Sedoheptulose 7-phosphate + D-Glyceraldehyde 3-phosphate. Sedoheptulose 7-phosphate + D-Glyceraldehyde 3-phosphate <=> D-Erythrose 4-phosphate + D-Fructose 6-phosphate (R08575, EC 2.2.1.2). Catalysed by transaldolase: tal (G7066_06990).
  D-Xylulose 5-phosphate <=> D-Ribulose 5-phosphate. D-Ribulose 5-phosphate <=> D-Xylulose 5-phosphate (R01529, EC 5.1.3.1). Catalysed by ribulose-phosphate 3-epimerase: rpe (G7066_06265).
  L-Glutamate => L-Glutamyl 5-phosphate. ATP + L-Glutamate <=> ADP + L-Glutamyl 5-phosphate (R00239, EC 2.7.2.11). Catalysed by glutamate 5-kinase: proB (G7066_06405).
  (R)-2-Methylmalate => 2-Methylmaleate. (R)-2-Methylmalate <=> 2-Methylmaleate + H2O (R03896, EC 4.2.1.35). Catalysed by 3-isopropylmalate/(R)-2-methylmalate dehydratase small subunit: leuD (G7066_08320).
  2-Methylmaleate => D-erythro-3-Methylmalate. 2-Methylmaleate + H2O <=> D-erythro-3-Methylmalate (R03898, EC 4.2.1.35). Catalysed by 3-isopropylmalate/(R)-2-methylmalate dehydratase small subunit: leuD.
  O-Phospho-L-serine => L-Serine. O-Phospho-L-serine + H2O <=> L-Serine + Orthophosphate (R00582, EC 3.1.3.3). Catalysed by phosphoserine phosphatase: serB (G7066_06905).
  Phenylpyruvate => L-Phenylalanine. L-Phenylalanine + 2-Oxoglutarate <=> Phenylpyruvate + L-Glutamate (R00694, EC 2.6.1.1). Catalysed by aspartate aminotransferase: G7066_13710.
  3-(4-Hydroxyphenyl)pyruvate => L-Tyrosine. L-Tyrosine + 2-Oxoglutarate <=> 3-(4-Hydroxyphenyl)pyruvate + L-Glutamate (R00734, EC 2.6.1.1). Catalysed by aspartate aminotransferase: G7066_13710.
  Citrate <=> Isocitrate (R01324, EC 4.2.1.3). Catalysed by aconitate hydratase A / 2-methylisocitrate dehydratase: acnA (G7066_07320).
  Phosphoribosyl-AMP => 5-(5-Phospho-D-ribosylaminoformimino)-1-(5-phosphoribosyl)-imidazole-4-carboxamide. Phosphoribosyl-AMP + H2O <=> 5-(5-Phospho-D-ribosylaminoformimino)-1-(5-phosphoribosyl)-imidazole-4-carboxamide (R04037, EC 3.5.4.19). Catalysed by phosphoribosyl-AMP cyclohydrolase: hisI (G7066_06285).
  5-(5-Phospho-D-ribosylaminoformimino)-1-(5-phosphoribosyl)-imidazole-4-carboxamide <=> N-(5'-Phospho-D-1'-ribulosylformimino)-5-amino-1-(5''-phospho-D-ribosyl)-4-imidazolecarboxamide (R04640, EC 5.3.1.16). Catalysed by phosphoribosyl isomerase A: priA.
  N-(5'-Phospho-D-1'-ribulosylformimino)-5-amino-1-(5''-phospho-D-ribosyl)-4-imidazolecarboxamide => D-erythro-1-(Imidazol-4-yl)glycerol 3-phosphate. N-(5'-Phospho-D-1'-ribulosylformimino)-5-amino-1-(5''-phospho-D-ribosyl)-4-imidazolecarboxamide + L-Glutamine <=> D-erythro-1-(Imidazol-4-yl)glycerol 3-phosphate + 1-(5'-Phosphoribosyl)-5-amino-4-imidazolecarboxamide + L-Glutamate (R04558, EC 4.3.2.10). Catalysed by imidazole glycerol-phosphate synthase subunit HisH: hisH (G7066_09690).
  D-erythro-1-(Imidazol-4-yl)glycerol 3-phosphate => 3-(Imidazol-4-yl)-2-oxopropyl phosphate. D-erythro-1-(Imidazol-4-yl)glycerol 3-phosphate <=> 3-(Imidazol-4-yl)-2-oxopropyl phosphate + H2O (R03457, EC 4.2.1.19). Catalysed by imidazoleglycerol-phosphate dehydratase: hisB (G7066_09695).
  L-Histidinol phosphate => L-Histidinol. L-Histidinol phosphate + H2O <=> L-Histidinol + Orthophosphate (R03013, EC 3.1.3.15). Catalysed by histidinol-phosphatase: G7066_09975.
  alpha-Isopropylmalate => (2R,3S)-3-Isopropylmalate. (2R,3S)-3-Isopropylmalate <=> alpha-Isopropylmalate (R10170, EC 4.2.1.33). Catalysed by 3-isopropylmalate/(R)-2-methylmalate dehydratase small subunit: leuD.
  L-Aspartate <=> Oxaloacetate. L-Aspartate + 2-Oxoglutarate <=> Oxaloacetate + L-Glutamate (R00355, EC 2.6.1.1). Catalysed by aspartate aminotransferase: G7066_13710.
  L-Glutamate => L-Glutamine. ATP + L-Glutamate + Ammonia <=> ADP + Orthophosphate + L-Glutamine (R00253, EC 6.3.1.2). Catalysed by glutamine synthetase: glnA (G7066_07420).
  L-Histidinol => L-Histidine. L-Histidinol + 2 NAD+ + H2O <=> L-Histidine + 2 NADH + 2 H+ (R01158, EC 1.1.1.23). Catalysed by histidinol dehydrogenase: hisD (G7066_06755).
  L-Leucine <=> 4-Methyl-2-oxopentanoate. L-Leucine + 2-Oxoglutarate <=> 4-Methyl-2-oxopentanoate + L-Glutamate (R01090, EC 2.6.1.42). Catalysed by branched-chain amino acid aminotransferase: G7066_05830.

This pathway is Biosynthesis of amino acids - Leucobacter coleopterorum.
KEGG pathway leb01230
Class: Pathway map

This map presents a modular architecture of the biosynthesis pathways of twenty amino acids, which may be viewed as consisting of the core part and its extensions. The core part is the KEGG module for conversion of three-carbon compounds from glyceraldehyde-3P to pyruvate, together with the pathways around serine and glycine. This KEGG module is the most conserved one in the KEGG MODULE database and is found in almost all the completely sequenced genomes. The extensions are the pathways containing the reaction modules RM001, RM033, RM032, and RM002 for biosynthesis of branched-chain amino acids (left) and basic amino acids (bottom), and the pathways for biosynthesis of histidine and aromatic amino acids (top right). It is interesting to note that the so-called essential amino acids that cannot be synthesized in human and other organisms generally appear in these extensions. Furthermore, the bottom extension of basic amino acids appears to be most divergent containing multiple pathways for lysine biosynthesis and multiple gene sets for arginine biosynthesis.

Modules complete in this genome:
  Glycolysis, core module involving three-carbon compounds (M00002)
